AGORA2 Helicobacter pylori SNT49: genome-scale metabolic model of Helicobacter pylori SNT49 (version 2.01)
AGORA2 reconstructs the metabolism of human-associated microbes: drafts from KBase/ModelSEED refined with the DEMETER pipeline (Heinken et al. 2023, PMID 36658342).

The model has 1279 reactions, 1320 metabolites and 616 genes. Metabolites by compartment: cytoplasm 1096, extracellular 112, periplasm 112.
Reactions are grouped by the subsystem they have in other AGORA2 strains.

Subsystems (reactions, genes):
- Transport, periplasmatic: 216, 0
- Glycerophospholipid metabolism: 142, 31
- Exchange/demand reaction: 126, 103
- Fatty acid synthesis: 99, 6
- Nucleotide interconversion: 52, 30
- Cell wall biosynthesis: 35, 26
- Lipopolysaccharide biosynthesis: 31, 20
- Folate metabolism: 25, 20
- Arginine and proline metabolism: 24, 32
- Glycolysis/gluconeogenesis: 21, 20
- Pentose phosphate pathway: 20, 17
- Ubiquinone and other terpenoid-quinone biosynthesis: 19, 8
- Peptide metabolism: 18, 2
- Xenobiotics metabolism: 18, 9
- Valine, leucine, and isoleucine metabolism: 15, 8
- Citric acid cycle: 15, 17
- Glycine, serine, alanine, and threonine metabolism: 15, 16
- NAD metabolism: 15, 12
- Terpenoid backbone biosynthesis: 14, 9
- Lysine metabolism: 13, 17
- Tryptophan metabolism: 13, 20
- Methionine and cysteine metabolism: 13, 12
- Flavonoid, isoflavonoid, and polyphenol metabolism: 13, 8
- Vitamin B6 metabolism: 12, 13
- Vitamin B12 metabolism: 11, 2
- CoA synthesis: 11, 10
- Purine synthesis: 11, 6
- Miscellaneous: 11, 19
- Vitamin B2 metabolism: 11, 11
- Purine catabolism: 10, 11
- Alanine and aspartate metabolism: 10, 10
- Phenylalanine metabolism: 10, 12
- Pyrimidine synthesis: 9, 11
- Fructose and mannose metabolism: 9, 11
- Glutathione metabolism: 8, 5
- Fatty acid oxidation: 8, 5
- Aminosugar metabolism: 8, 11
- Biotin metabolism: 8, 9
- Heme synthesis: 8, 8
- Pyrimidine catabolism: 7, 6
- Pyruvate metabolism: 7, 13
- Glutamate metabolism: 7, 8
- Thiamine metabolism: 7, 12
- Propanoate metabolism: 6, 8
- Respiration: 6, 6
- Tyrosine metabolism: 5, 5
- Sulfur metabolism: 5, 7
- Pentose and glucuronate interconversions: 5, 6
- Urea cycle: 5, 8
- Nucleotide sugar metabolism: 4, 2
- Phenylpropanoid biosynthesis: 4, 2
- Drug metabolism: 4, 1
- O-glycan degradation: 4, 1
- Unassigned: 4, 3
- Beta-alanine metabolism: 3, 4
- N-glycan degradation: 3, 3
- Galactose metabolism: 3, 7
- Bile acid metabolism: 3, 1
- Tetrahydrobiopterin metabolism: 3, 2
- Cholesterol metabolism: 3, 2
- Methane metabolism: 3, 2
- Inositol phosphate metabolism: 3, 4
- ROS detoxification: 3, 8
- Zeatin biosynthesis: 2, 2
- Aminobenzoate degradation: 2, 2
- Nucleotide salvage pathway: 2, 3
- Atrazine degradation: 2, 2
- Oxidative phosphorylation: 2, 3
- Squalene and cholesterol synthesis: 2, 3
- tRNA Charging: 2, 3
- Glyoxylate and dicarboxylate metabolism: 2, 1
- Selenoamino acid metabolism: 2, 2
- Histidine metabolism: 2, 3
- Taurine and hypotaurine metabolism: 2, 4
- Limonene and pinene degradation: 2, 2
- Vitamin A metabolism: 2, 2
- Ascorbate and aldarate metabolism: 1, 2
- Benzoate degradation: 1, 1
- Butanoate metabolism: 1, 2
- Carbon fixation pathways in prokaryotes: 1, 2
- Plant polysaccharide degradation: 1, 1
- Steroid metabolism: 1, 1
- Transport, extracellular: 1, 0
- C5-branched dibasic acid metabolism: 1, 2
- Geraniol degradation: 1, 2
- Sphingolipid metabolism: 1, 2
- Histone phosphorylation: 1, 2
- Naphthalene degradation: 1, 1
- Cyanoamino acid metabolism: 1, 2
- Starch and sucrose metabolism: 1, 1
- Isoquinoline alkaloid biosynthesis: 1, 1
- Others: 1, 2
- CoA catabolism: 1, 1
- Bile acid synthesis: 1, 1
- Reactions with no subsystem: 1, 0